2702.438 (emmamglass/bacterialvaginosis_interactions): genome-scale metabolic model of Gardnerella vaginalis
File 2702.438.sbml in the GitHub repository emmamglass/bacterialvaginosis_interactions.

The model has 778 reactions, 844 metabolites and 420 genes. Metabolites by compartment: cytosol 771, extracellular 73.
The model file names no subsystems; reactions are grouped by the subsystem or pathway that their identifiers have in BiGG, VMH, KEGG or MetaCyc, so a group may be only a fragment of its pathway.

Subsystems (reactions, genes):
- Reactions with no subsystem: 90, 51
- Exchange and demand reactions: 74, 0
- Transport: 65, 0
- Purine metabolism: 61, 55
- Pyrimidine metabolism: 34, 34
- Fatty acid biosynthesis: 33, 5
- Metabolism of xenobiotics by cytochrome P450: 20, 2
- Glycolysis / Gluconeogenesis: 18, 30
- Pentose phosphate pathway: 16, 23
- Cysteine and methionine metabolism: 15, 19
- One carbon pool by folate: 14, 9
- Phenylalanine, tyrosine and tryptophan biosynthesis: 14, 12
- Starch and sucrose metabolism: 13, 18
- Arginine and proline metabolism: 13, 11
- Nicotinate and nicotinamide metabolism: 12, 13
- Amino sugar and nucleotide sugar metabolism: 12, 13
- Glycine, serine and threonine metabolism: 11, 11
- Pantothenate and CoA biosynthesis: 9, 7
- Terpenoid backbone biosynthesis: 9, 6
- Alanine, aspartate and glutamate metabolism: 9, 13
- Porphyrin and chlorophyll metabolism: 9, 10
- Folate biosynthesis: 8, 5
- Pentose and glucuronate interconversions: 8, 8
- Fructose and mannose metabolism: 8, 8
- Peptidoglycan biosynthesis: 8, 6
- Thiamine metabolism: 8, 7
- Glycerophospholipid metabolism: 7, 6
- Ubiquinone and other terpenoid-quinone biosynthesis: 7, 4
- Sphingolipid metabolism: 6, 7
- Galactose metabolism: 6, 18
- Streptomycin biosynthesis: 6, 10
- Drug metabolism - other enzymes: 6, 5
- Phenylalanine metabolism: 6, 10
- Glycerolipid metabolism: 6, 7
- Tyrosine metabolism: 5, 5
- Propanoate metabolism: 5, 6
- Valine, leucine and isoleucine degradation: 4, 3
- Riboflavin metabolism: 4, 3
- Selenocompound metabolism: 4, 12
- Pyruvate metabolism: 4, 4
- Vitamin B6 metabolism: 4, 2
- Aminobenzoate degradation: 4, 4
- Drug metabolism - cytochrome P450: 4, 2
- Primary bile acid biosynthesis: 4, 1
- D-Glutamine and D-glutamate metabolism: 3, 4
- Citrate cycle (TCA cycle): 3, 3
- Carbon fixation in photosynthetic organisms: 3, 4
- Glyoxylate and dicarboxylate metabolism: 3, 4
- Lysine biosynthesis: 3, 6
- Nitrogen metabolism: 3, 5
- Taurine and hypotaurine metabolism: 3, 2
- Valine, leucine and isoleucine biosynthesis: 3, 3
- D-Alanine metabolism: 2, 4
- Aminoacyl-tRNA biosynthesis: 2, 4
- Butanoate metabolism: 2, 2
- molybdenum cofactor biosynthesis: 2, 3
- Biotin metabolism: 2, 2
- Methane metabolism: 2, 2
- Chloroalkane and chloroalkene degradation: 2, 3
- Tryptophan metabolism: 2, 3
- Fatty Acid Degradation: 2, 3
- Glutathione metabolism: 2, 1
- Inositol phosphate metabolism: 2, 1
- Naphthalene degradation: 2, 2
- Cyanoamino acid metabolism: 2, 2
- fructoselysine and psicoselysine degradation: 2, 0
- Carotenoid biosynthesis: 2, 0
- pyoverdine I biosynthesis: 2, 0
- hypotaurine degradation: 2, 0
- archaetidylserine and archaetidylethanolamine biosynthesis: 2, 0
- lactose degradation II: 1, 5
- superpathway of seleno-compound metabolism: 1, 2
- Biosynthesis of ansamycins: 1, 2
- Butirosin and neomycin biosynthesis: 1, 1
- Ascorbate and aldarate metabolism: 1, 1
- glycerol degradation V: 1, 1
- phenazine-1-carboxylate biosynthesis: 1, 1
- Limonene and pinene degradation: 1, 1
- Caprolactam degradation: 1, 1
- ribose phosphorylation: 1, 1
- Glycosphingolipid biosynthesis - ganglio series: 1, 4
- Fatty acid elongation: 1, 1
- base-degraded thiamine salvage: 1, 1
- enterobacterial common antigen biosynthesis: 1, 1
- S-methyl-5'-thioadenosine degradation III: 1, 1
- Steroid hormone biosynthesis: 1, 1
- Sulfur metabolism: 1, 1
- Styrene degradation: 1, 2
- Phenylpropanoid biosynthesis: 1, 2
- Histidine metabolism: 1, 1
- Chlorocyclohexane and chlorobenzene degradation: 1, 1
- cyanate degradation: 1, 1
- Retinol metabolism: 1, 1
- Synthesis and degradation of ketone bodies: 1, 1
- superpathway of ergosterol biosynthesis I: 1, 0
- indole-3-acetate degradation: 1, 0
- cellulose degradation I (cellulosome): 1, 0
- assimilatory sulfate reduction II: 1, 0
- pyruvate to cytochrome bo oxidase electron transfer: 1, 0
- poly(ribitol phosphate) wall teichoic acid biosynthesis I (B. subtilis): 1, 0
- L-proline biosynthesis II (from arginine): 1, 0
- superpathway of phospholipid biosynthesis I (bacteria): 1, 0
- L-methionine biosynthesis IV (archaea): 1, 0
- hydrogen production I: 1, 0
- iron reduction and absorption: 1, 0

Biomass reaction Biomass Reaction: 0.4 Protein biosynthesis + 0.15 RNA transcription + 0.05 DNA replication + 0.05 Lipid + 0.2 Cell Wall polymer + 0.2 Cofactor Pool + 20 H2O + 20 ATP => Biomass + 20 ADP + 20 Phosphate